# ABC transporters - Microbacterium sp. XT11
KEGG pathway mix02010
Organism: Microbacterium sp. XT11 (Prokaryotes > Bacteria > Actinomycetota > Microbacterium)
Projected from a reference pathway through KEGG orthologs, so not all of it need apply to this organism.
Class: Environmental Information Processing > Membrane transport

The ATP-binding cassette (ABC) transporters form one of the largest known protein families, and are widespread in bacteria, archaea, and eukaryotes. They couple ATP hydrolysis to active transport of a wide variety of substrates such as ions, sugars, lipids, sterols, peptides, proteins, and drugs. The structure of a prokaryotic ABC transporter usually consists of three components; typically two integral membrane proteins each having six transmembrane segments, two peripheral proteins that bind and hydrolyze ATP, and a periplasmic (or lipoprotein) substrate-binding protein. Many of the genes for the three components form operons as in fact observed in many bacterial and archaeal genomes. On the other hand, in a typical eukaryotic ABC transporter, the membrane spanning protein and the ATP-binding protein are fused, forming a multi-domain protein with the membrane-spanning domain (MSD) and the nucleotide-binding domain (NBD).

[Interactions and regulation (reference wiring, genes placed by orthology)]
  Orthophosphate is linked to the complex of AB663_003389 [pstA] + AB663_003388 [pstC] (relation type not given).
  L-Glutamine is linked to AB663_001209 [glnQ] (relation type not given).
  Alkanesulfonate is linked to the complex of AB663_000638 [ssuB] + AB663_000640 [ssuC] (relation type not given).
  Fe3+ is linked to the complex of AB663_001081 [afuC] + AB663_001082 [afuA] (relation type not given).
  L-Cystine is linked to the complex of AB663_000098 [tcyB] + AB663_000100 [tcyA] (relation type not given).
  L-Glutamate is linked to the complex of AB663_003052 [gluA] + AB663_003051 [gluB] (relation type not given).
  Betaine/Choline/L-Proline is linked to the complex of AB663_001003 [proW] + AB663_001004 [proX] (relation type not given).
  Betaine/Choline/L-Proline is linked to the complex of AB663_000974 [opuA] + AB663_000976 [opuBD] + AB663_001783 [opuC]/AB663_000977 [opuC] (relation type not given).
  Galactose oligosaccharide/Cyclomaltodextrin/Maltodextrin is linked to the complex of AB663_000189 [ganQ] + AB663_000190 [ganP] + AB663_000191 [cycB] (relation type not given).
  L-Valine/L-Leucine/L-Isoleucine is linked to the complex of AB663_001627 [livF] + AB663_001629 [livM] + AB663_001630 [livH] + AB663_001626 [livK] (relation type not given).
  Melibiose/Raffinose/Isomaltotriose is linked to the complex of AB663_000447 [msmG] group (AB663_000447 [msmG], AB663_000701 [msmG], AB663_001687 [msmG], AB663_001883 [msmG]) + AB663_000702 [msmF]/AB663_001677 [msmF] + AB663_000450 [msmE] group (AB663_000450 [msmE], AB663_000451 [msmE], AB663_001676 [msmE], AB663_001880 [msmE], AB663_000477 [msmE]) (relation type not given).
  D-Methionine is linked to the complex of AB663_003242 [metN]/AB663_001834 [metN] + AB663_003244 [metQ]/AB663_001835 [metQ] (relation type not given).
  Sucrose/Maltose/alpha,alpha-Trehalose is linked to AB663_000076 [aglG] (relation type not given).
  Oligopeptide is linked to the complex of AB663_001946 [oppF] + AB663_001945 [oppC] + AB663_001944 [oppB] (relation type not given).
  Glutathione is linked to the complex of AB663_002781 [gsiA] + AB663_002780 [gsiD] + AB663_002782 [gsiB] (relation type not given).
  Cellobiose is linked to the complex of AB663_001199 [cebG] + AB663_001198 [cebF] (relation type not given).
  Chitobiose is linked to the complex of AB663_000612 [chiG] + AB663_000614 [chiE] (relation type not given).
  Chitobiose is linked to AB663_000567 [dasB] (relation type not given).
  Coelichelin/Fe-enterobactin is linked to the complex of AB663_002953 [fepD] + AB663_002955 [fepC] + AB663_002954 [fepG] (relation type not given).
  Fe(III)hydroxamate is linked to the complex of AB663_001160 [fhuD] + AB663_001159 [fhuC] (relation type not given).
  Adenosine/Inosine/Uridine is linked to the complex of AB663_003202 [nupC] + AB663_003204 [nupA] + AB663_003203 [nupB] (relation type not given).
  D-Fructose is linked to AB663_001457 [frcC] (relation type not given).
  Biotin is linked to AB663_000519 [ecfT]/AB663_001239 [ecfT] (relation type not given).

[Genes]
  AB663_000640: hypothetical protein [K15554]
  AB663_000638: hypothetical protein [K15555; EC 7.6.2.14]
  AB663_001082: putative iron ABC transporter,substrate-binding protein [K02012]
  AB663_001081: putative iron ABC transporter,ATPase component [K02010; EC 7.2.2.7]
  AB663_001004: hypothetical protein [K02002]
  AB663_001003: hypothetical protein [K02001]
  AB663_001783: hypothetical protein [K05845]
  AB663_000977: hypothetical protein [K05845]
  AB663_000976: hypothetical protein [K05846]
  AB663_000974: hypothetical protein [K05847; EC 7.6.2.9]
  AB663_000191: hypothetical protein [K15770]
  AB663_000190: hypothetical protein [K15771]
  AB663_000189: hypothetical protein [K15772]
  AB663_000450: ABC-type sugar transport system,periplasmic component [K10117]
  AB663_000451: ABC-type sugar transport system,periplasmic component [K10117]
  AB663_001676: carbohydrate ABC transporter substrate-binding protein,CUT1 family [K10117]
  AB663_001880: hypothetical protein [K10117]
  AB663_000477: hypothetical protein [K10117]
  AB663_000702: sugar ABC transporter permease [K10118]
  AB663_001677: sugar ABC transporter permease [K10118]
  AB663_000447: ABC-type sugar transport system,permease component [K10119]
  AB663_000701: ABC transporter permease [K10119]
  AB663_001687: ABC transporter permease [K10119]
  AB663_001883: ABC transporter permease [K10119]
  AB663_000076: hypothetical protein [K10234]
  AB663_001198: hypothetical protein [K10241]
  AB663_001199: hypothetical protein [K10242]
  AB663_000567: hypothetical protein [K17330]
  AB663_000614: hypothetical protein [K17244]
  AB663_000612: ABC transporter permease [K17246]
  AB663_003252: sugar ABC transporter substrate-binding protein [K10546]
  AB663_003253: hypothetical protein [K10547]
  AB663_003203: hypothetical protein [K23535]
  AB663_003202: inner-membrane translocator [K23536]
  AB663_003204: ABC transporter related protein [K23537]
  AB663_000464: d-ribose pyranase [K06726; EC 5.4.99.62]
  AB663_001457: ABC-type transporter,integral membrane subunit [K10553]
  AB663_003388: phosphate ABC transporter permease [K02037]
  AB663_003389: hypothetical protein [K02038]
  AB663_001209: ABC transporter [K10038; EC 7.4.2.1]
  AB663_003051: hypothetical protein [K10005]
  AB663_003052: ABC transporter [K10008; EC 7.4.2.1]
  AB663_000100: hypothetical protein [K02424]
  AB663_000098: cysteine ABC transporter permease [K10009]
  AB663_001626: hypothetical protein [K01999]
  AB663_001630: hypothetical protein [K01997]
  AB663_001629: hypothetical protein [K01998]
  AB663_001627: branched-chain amino acid ABC transporter ATP-binding protein [K01996]
  AB663_003244: hypothetical protein [K02073]
  AB663_001835: methionine-binding protein [K02073]
  AB663_003242: hypothetical protein [K02071]
  AB663_001834: hypothetical protein [K02071]
  AB663_001944: hypothetical protein [K15581]
  AB663_001945: hypothetical protein [K15582]
  AB663_001946: hypothetical protein [K10823, K15583]
  AB663_002782: hypothetical protein [K13889]
  AB663_002780: hypothetical protein [K13891]
  AB663_002781: hypothetical protein [K13892]
  AB663_002953: ABC-type transporter,permease components [K23186]
  AB663_002954: iron-siderophore ABC transporter,inner membrane subunit [K23187]
  AB663_002955: iron-siderophore ABC transporter,ATP-binding subunit [K23188; EC 7.2.2.17, 7.2.2.-]
  AB663_001160: Fe3+-hydroxamate ABC transporter [K23227]
  AB663_001159: ABC transporter related protein [K10829; EC 7.2.2.16]
  AB663_000519: ABC transporter [K16785]
  AB663_001239: hypothetical protein [K16785]
  AB663_003072: hypothetical protein [K09811]
  AB663_003073: hypothetical protein [K09812]
  AB663_000523: hypothetical protein [K18888]
  AB663_000327: hypothetical protein [K16012]

[Compounds on the reference map, across all species]
Orthophosphate; L-Glutamate; D-Glucose; Heme; Manganese; Glycine; Zinc cation; L-Alanine; L-Lysine; L-Aspartate; Glutathione; Sulfate; L-Arginine; L-Glutamine; L-Serine; Copper; L-Ornithine; L-Phenylalanine; Urea; Nitrite; Sucrose; sn-Glycerol 3-phosphate; D-Fructose; Oligopeptide; Dipeptide; Choline; Glycerol; Biotin; D-Ribose; L-Leucine; Putrescine; L-Histidine; myo-Inositol; N-Acetyl-D-glucosamine; L-Proline; L-Amino acid; D-Mannose; Cobalt ion; D-Xylose; L-Valine; Cellobiose; L-Threonine; Maltose; Adenosine; Lactose; Nitrate; Taurine; Riboflavin; L-Arabinose; HCO3-; Nickel; Inosine; Uridine; Spermidine; Thiosulfate; Deoxyguanosine; D-Galacturonate; Lipopolysaccharide; Thiamine; Xylitol; Guanosine; Mannitol; L-Isoleucine; 5-Aminolevulinate; Pectate; Cytidine; Carnitine; L-Cystine; Raffinose; Erythritol; Deoxyuridine; Deoxyadenosine; Betaine; D-Sorbitol; D-Methionine; Phospholipid; Deoxycytidine; Choline sulfate; Cyclomaltodextrin; alpha,alpha-Trehalose; Orthophosphoric monoester; Hydroxyproline; Inositol 1-phosphate; 4-Trimethylammoniobutanoate; 4-Amino-5-hydroxymethyl-2-methylpyrimidine; Sodium cation; Cyanate; D-Allose; Phthalate; Xylobiose; Bacitracin; Chitobiose; Nopaline; D-Rhamnose; Xanthosine; Lipoprotein; Maltotriose; Maltodextrin; Oleandomycin; Isomaltotriose; Digalacturonate; 2-Aminoethylphosphonate; Galactose oligosaccharide; Methyl beta-D-galactoside; (E)-4-(Trimethylammonio)but-2-enoate; Octopine; Ciprofloxacin; Melibiose; Deoxyinosine; Vitamin B12; Fe(III)hydroxamate; Fe(III)dicitrate; Fe-enterobactin; Molybdate; Norfloxacin; Capsular polysaccharide; Lipo-oligosaccharide; Teichoic acid; Hemine; Sparfloxacin; Moxifloxacin; Polymyxin B; Colistin sulfate; Fe2+; Fe3+; Alkanesulfonate; Coelichelin; AI-2; Mannopine; Nickel(2+); N-Formyl-4-amino-5-aminomethyl-2-methylpyrimidine; alpha-1,5-L-Arabinobiose; alpha-1,5-L-Arabinotriose; alpha-1,5-L-Arabinotetraose; Aldotetraouronic acid; Tungstate; D-Galactofuranose; S-Methyl-L-cysteine; Maltotetraose
